# Metabolic pathways - Burkholderia pseudomallei MSHR305 (part 7 of 11)
KEGG pathway bpse01100
Organism: Burkholderia pseudomallei MSHR305 (Prokaryotes > Bacteria > Betaproteobacteria > Burkholderia)
Projected from a reference pathway through KEGG orthologs, so not all of it need apply to this organism.

Further reactions:
- L-Aspartate 4-semialdehyde <=> L-2,4-Diaminobutanoate. L-Glutamate + L-Aspartate 4-semialdehyde <=> 2-Oxoglutarate + L-2,4-Diaminobutanoate (R06977, EC 2.6.1.76). Catalysed by diaminobutyrate-2-oxoglutarate transaminase: BDL_1504, BDL_4988.
- 3-Oxopropanoate <=> Acetyl-CoA. 3-Oxopropanoate + CoA + NAD+ <=> Acetyl-CoA + CO2 + NADH + H+ (R00705, EC 1.2.1.18, 1.2.1.27). Catalysed by malonate-semialdehyde dehydrogenase (acetylating) / methylmalonate-semialdehyde dehydrogenase: mmsA (BDL_1957), mmsA (BDL_3846), mmsA (BDL_3977).
- 3-Oxopropanoate <=> Acetyl-CoA. 3-Oxopropanoate + CoA + NADP+ <=> Acetyl-CoA + CO2 + NADPH + H+ (R00706, EC 1.2.1.18). Catalysed by malonate-semialdehyde dehydrogenase (acetylating) / methylmalonate-semialdehyde dehydrogenase: mmsA.
- Reduced FMN <=> FMN. Reduced FMN + NAD+ <=> FMN + NADH + H+ (R05705, EC 1.5.1.36). Catalysed by flavin-dependent trigonelline monooxygenase, reductase component: BDL_191.
- D-Altronate <=> 2-Dehydro-3-deoxy-D-gluconate. D-Altronate <=> 2-Dehydro-3-deoxy-D-gluconate + H2O (R01540, EC 4.2.1.7). Catalysed by altronate dehydratase large subunit: BDL_4017, BDL_4072.
- 3-Aminopropanal <=> beta-Alanine. 3-Aminopropanal + NAD+ + H2O <=> beta-Alanine + NADH + H+ (R00904, EC 1.2.1.3). Catalysed by aldehyde dehydrogenase (NAD+): BDL_1016, BDL_98.
- 8-Amino-7-(carboxyamino)nonanoate <=> Dethiobiotin. 8-Amino-7-(carboxyamino)nonanoate + ATP <=> Dethiobiotin + ADP + Orthophosphate (R12934, EC 6.3.3.3). Catalysed by dethiobiotin synthetase: bioD.
- L-Histidine <=> Hercynine. L-Histidine + 3 S-Adenosyl-L-methionine + H+ <=> Hercynine + 3 S-Adenosyl-L-homocysteine (R01169, EC 2.1.1.44). Catalysed by L-histidine Nalpha-methyltransferase: egtD (BDL_3948).
- 1D-myo-Inositol 3-phosphate <=> myo-Inositol. 1D-myo-Inositol 3-phosphate + H2O <=> myo-Inositol + Orthophosphate (R01187, EC 3.1.3.25). Catalysed by myo-inositol-1(or 4)-monophosphatase: BDL_3293.
- N4-Acetylaminobutanal <=> 4-Acetamidobutanoate. N4-Acetylaminobutanal + NAD+ + H2O <=> 4-Acetamidobutanoate + NADH + H+ (R05050, EC 1.2.1.3). Catalysed by aldehyde dehydrogenase (NAD+): BDL_1016, BDL_98.
- L-Tyrosine <=> 3,4-Dihydroxy-L-phenylalanine. L-Tyrosine + Oxygen <=> 3,4-Dihydroxy-L-phenylalanine + H2O (R00731, EC 1.14.18.1). Catalysed by tyrosinase: melO (BDL_5087).
- (S)-Malate <=> Pyruvate + CO2. (S)-Malate + NADP+ <=> Pyruvate + CO2 + NADPH + H+ (R00216, EC 1.1.1.40). Catalysed by malate dehydrogenase (oxaloacetate-decarboxylating)(NADP+): BDL_2144, BDL_2481.
- 1-Acyl-sn-glycerol 3-phosphate <=> Phosphatidate. Phosphatidate + CoA <=> 1-Acyl-sn-glycerol 3-phosphate + Acyl-CoA (R02241, EC 2.3.1.51). Catalysed by 1-acyl-sn-glycerol-3-phosphate acyltransferase: BDL_1339, BDL_2758.
- dTDP-4-oxo-6-deoxy-D-glucose <=> dTDP-4-amino-4,6-dideoxy-D-glucose. dTDP-4-amino-4,6-dideoxy-D-glucose + 2-Oxoglutarate <=> dTDP-4-oxo-6-deoxy-D-glucose + L-Glutamate (R02773, EC 2.6.1.33). Catalysed by dTDP-4-amino-4,6-dideoxy-D-glucose transaminase: BDL_2052.
- (S)-1-Pyrroline-5-carboxylate <=> L-Proline. L-Proline + NAD+ <=> (S)-1-Pyrroline-5-carboxylate + NADH + H+ (R01248, EC 1.5.1.2). Catalysed by pyrroline-5-carboxylate reductase: proC.
- Prephenate <=> L-Arogenate. Oxaloacetate + L-Arogenate <=> L-Aspartate + Prephenate (R01731, EC 2.6.1.57). Catalysed by aromatic-amino-acid transaminase: BDL_3595, tyrB.
- Benzaldehyde <=> Benzoate. Benzaldehyde + NAD+ + H2O <=> Benzoate + NADH + H+ (R01419, EC 1.2.1.28). Catalysed by benzaldehyde dehydrogenase (NAD): BDL_1184.
- L-Arogenate <=> L-Phenylalanine. L-Arogenate <=> L-Phenylalanine + H2O + CO2 (R00691, EC 4.2.1.51, 4.2.1.91). Catalysed by cyclohexadienyl dehydratase: pheC; chorismate mutase / prephenate dehydratase: pheA.
- UDP-glucuronate <=> UDP-D-xylose. UDP-glucuronate <=> UDP-D-xylose + CO2 (R01384, EC 4.1.1.35). Catalysed by UDP-glucuronate decarboxylase: BDL_5719.
- N-Acylsphingosine <=> Glucosylceramide. UDP-glucose + N-Acylsphingosine <=> UDP + Glucosylceramide (R01497, EC 2.4.1.80). Catalysed by ceramide glucosyltransferase: BDL_1695, BDL_3090.
- Sphingosine 1-phosphate <=> Ethanolamine phosphate. Sphingosine 1-phosphate <=> Ethanolamine phosphate + Hexadecenal (R06516, EC 4.1.2.27). Catalysed by sphinganine-1-phosphate aldolase: BDL_5444, BDL_5448.
- Nitrate <=> Nitrite. Nitrate + Hydroquinone <=> Nitrite + Quinone + H2O (R09497, EC 1.7.5.1). Catalysed by nitrate reductase / nitrite oxidoreductase, alpha subunit: BDL_3180, BDL_4446; nitrate reductase / nitrite oxidoreductase, beta subunit: narH; nitrate reductase gamma subunit: narI.
- Starch <=> D-Glucose 1-phosphate. Starch + Orthophosphate <=> Amylose + D-Glucose 1-phosphate (R02111, EC 2.4.1.1). Catalysed by 4-alpha-glucanotransferase: malQ (BDL_618).
- D-Glucose 1-phosphate <=> D-Glucose 6-phosphate (R08639, EC 5.4.2.2). Catalysed by phosphomannomutase / phosphoglucomutase: BDL_2780.
- Thiosulfate <=> Tetrathionate. 2 Thiosulfate + 2 Ferricytochrome c <=> Tetrathionate + 2 Ferrocytochrome c (R00029, EC 1.8.2.2). Catalysed by thiosulfate dehydrogenase: BDL_5085.
- UDP-N-acetyl-alpha-D-glucosamine <=> UDP-N-acetyl-D-mannosamine (R00420, EC 5.1.3.14). Catalysed by UDP-N-acetylglucosamine 2-epimerase (non-hydrolysing): BDL_5436.
- Hexadecanoic acid <=> Palmitoyl-CoA. ATP + Hexadecanoic acid + CoA <=> AMP + Palmitoyl-CoA + Diphosphate (R01280, EC 6.2.1.3). Catalysed by long-chain-fatty-acid---CoA ligase: BDL_1162, BDL_2384, BDL_416, BDL_5459.
- Ubiquinone + NADH + H+ => Ubiquinol + NAD+. Ubiquinone + NADH + H+ + 4 H+ <=> Ubiquinol + NAD+ + 4 H+ (R11945, EC 7.1.1.2). Catalysed by NADH-quinone oxidoreductase subunit A: BDL_816; NADH-quinone oxidoreductase subunit B: ndufs7 (BDL_2350), BDL_815; NADH-quinone oxidoreductase subunit C: nuoC (BDL_814); NADH-quinone oxidoreductase subunit D: nuoD (BDL_813); NADH-quinone oxidoreductase subunit E: nuoE (BDL_812); NADH-quinone oxidoreductase subunit F: nuoF (BDL_811); NADH-quinone oxidoreductase subunit G: nuoG (BDL_810); NADH-quinone oxidoreductase subunit H: BDL_809; NADH-quinone oxidoreductase subunit I: BDL_808; NADH-quinone oxidoreductase subunit J: BDL_807; NADH-quinone oxidoreductase subunit K: BDL_806; NADH-quinone oxidoreductase subunit L: BDL_805; NADH-quinone oxidoreductase subunit M: BDL_804; NADH-quinone oxidoreductase subunit N: BDL_803.
- D-Ribose 5-phosphate <=> 5-Phospho-alpha-D-ribose 1-diphosphate. ATP + D-Ribose 5-phosphate <=> AMP + 5-Phospho-alpha-D-ribose 1-diphosphate (R01049, EC 2.7.6.1). Catalysed by ribose-phosphate pyrophosphokinase: prs (BDL_1457).
- 2-Oxoadipate <=> Glutaryl-CoA. 2-Oxoadipate + CoA + NAD+ <=> Glutaryl-CoA + CO2 + NADH + H+ (R01933, EC 1.2.1.-). Catalysed by dihydrolipoyl dehydrogenase: lpdA; 2-oxoglutarate dehydrogenase E2 component (dihydrolipoamide succinyltransferase): sucB.
- 3-Dehydroshikimate <=> 3,4-Dihydroxybenzoate. 3-Dehydroshikimate <=> 3,4-Dihydroxybenzoate + H2O (R01627, EC 4.2.1.118). Catalysed by 3-dehydroshikimate dehydratase: BDL_3571.
- Malonyl-[acyl-carrier protein] + Hexadecanoyl-[acp] <=> 3-Oxostearoyl-[acp]. Hexadecanoyl-[acp] + Malonyl-[acyl-carrier protein] <=> 3-Oxostearoyl-[acp] + Acyl-carrier protein + CO2 (R07762, EC 2.3.1.179). Catalysed by 3-oxoacyl-[acyl-carrier-protein] synthase II: fabF.
- 3-Oxostearoyl-[acp] <=> (3R)-3-Hydroxyoctadecanoyl-[acyl-carrier protein]. 3-Oxostearoyl-[acp] + NADPH + H+ <=> (3R)-3-Hydroxyoctadecanoyl-[acyl-carrier protein] + NADP+ (R07763, EC 1.1.1.100). Catalysed by 3-oxoacyl-[acyl-carrier protein] reductase: BDL_1017, fabG, BDL_3997, BDL_4154, BDL_4546, BDL_862.
- (3R)-3-Hydroxyoctadecanoyl-[acyl-carrier protein] <=> (2E)-Octadecenoyl-[acp]. (3R)-3-Hydroxyoctadecanoyl-[acyl-carrier protein] <=> (2E)-Octadecenoyl-[acp] + H2O (R07764, EC 2.3.1.-, 4.2.1.-). Catalysed by 3-hydroxyacyl-[acyl-carrier-protein] dehydratase: fabZ.
- (2E)-Octadecenoyl-[acp] <=> Octadecanoyl-[acyl-carrier protein]. (2E)-Octadecenoyl-[acp] + NADH + H+ <=> Octadecanoyl-[acyl-carrier protein] + NAD+ (R07765, EC 1.3.1.9). Catalysed by enoyl-[acyl-carrier protein] reductase I: fabI, BDL_3957.
- Retinol <=> Retinal. Retinol + NAD+ <=> Retinal + NADH + H+ (R02124, EC 1.1.1.1). Catalysed by S-(hydroxymethyl)glutathione dehydrogenase / alcohol dehydrogenase: BDL_1207; alcohol dehydrogenase, propanol-preferring: BDL_5323, BDL_5352.
- CoA <=> Acyl-carrier protein. CoA + Apo-[acyl-carrier protein] <=> Adenosine 3',5'-bisphosphate + Acyl-carrier protein (R01625, EC 2.7.8.7, 2.7.8.-). Catalysed by holo-[acyl-carrier protein] synthase: acpS (BDL_3016); 4'-phosphopantetheinyl transferase: BDL_3144, BDL_5740.
- Acetoacetyl-CoA <=> Acetoacetate. Succinyl-CoA + Acetoacetate <=> Succinate + Acetoacetyl-CoA (R00410, EC 2.8.3.5). Catalysed by 3-oxoacid CoA-transferase subunit A: BDL_489; 3-oxoacid CoA-transferase subunit B: BDL_488.
- (S)-3-Hydroxybutanoyl-CoA <=> (R)-3-Hydroxybutanoyl-CoA (R03276, EC 5.1.2.3). Catalysed by 3-hydroxyacyl-CoA dehydrogenase / enoyl-CoA hydratase / 3-hydroxybutyryl-CoA epimerase: BDL_1881.
- (R)-3-Hydroxybutanoyl-CoA <=> Poly-beta-hydroxybutyrate. n (R)-3-Hydroxybutanoyl-CoA <=> Poly-beta-hydroxybutyrate + n CoA (R04254, EC 2.3.1.304). Catalysed by poly[(R)-3-hydroxyalkanoate] polymerase subunit PhaC: BDL_5362, phbC (BDL_81).
- Poly-beta-hydroxybutyrate <=> (R)-3-((R)-3-Hydroxybutanoyloxy)butanoate. Poly-beta-hydroxybutyrate + H2O <=> Poly[(R)-3-hydroxybutanoate]x + (R)-3-((R)-3-Hydroxybutanoyloxy)butanoate (R05118, EC 3.1.1.75). Catalysed by poly(3-hydroxybutyrate) depolymerase: BDL_612, phaZ (BDL_928).
- (R)-3-((R)-3-Hydroxybutanoyloxy)butanoate <=> (R)-3-Hydroxybutanoate. (R)-3-((R)-3-Hydroxybutanoyloxy)butanoate + H2O <=> 2 (R)-3-Hydroxybutanoate (R00048, EC 3.1.1.22). Catalysed by hydroxybutyrate-dimer hydrolase: phaZ2 (BDL_2730).
- Crotonoyl-CoA <=> Butanoyl-CoA. Butanoyl-CoA + NAD+ <=> Crotonoyl-CoA + NADH + H+ (R01171, EC 1.3.1.44). Catalysed by enoyl-[acyl-carrier protein] reductase / trans-2-enoyl-CoA reductase (NAD+): BDL_555.
- 3-Oxopropanoate <=> beta-Alanine. L-Alanine + 3-Oxopropanoate <=> Pyruvate + beta-Alanine (R00907, EC 2.6.1.18). Catalysed by beta-alanine--pyruvate transaminase: BDL_2796, BDL_3976.
- 3-Oxopropanoate <=> beta-Alanine. beta-Alanine + 2-Oxoglutarate <=> 3-Oxopropanoate + L-Glutamate (R00908, EC 2.6.1.19). Catalysed by 4-aminobutyrate aminotransferase: gabT.
- Propanoyl-CoA <=> Propanoyl phosphate. Propanoyl-CoA + Orthophosphate <=> Propanoyl phosphate + CoA (R00921, EC 2.3.1.8). Catalysed by phosphate acetyltransferase: BDL_5363.
- Propanoyl-CoA <=> 2-Methylacetoacetyl-CoA. Propanoyl-CoA + Acetyl-CoA <=> CoA + 2-Methylacetoacetyl-CoA (R00927, EC 2.3.1.16). Catalysed by acetyl-CoA acyltransferase: BDL_3504, BDL_1354.
- Propanoyl-CoA <=> Enzyme N6-(S-propyldihydrolipoyl)lysine. Propanoyl-CoA + Enzyme N6-(dihydrolipoyl)lysine <=> CoA + Enzyme N6-(S-propyldihydrolipoyl)lysine (R10998, EC 2.3.1.168). Catalysed by 2-oxoisovalerate dehydrogenase E2 component (dihydrolipoyl transacylase): bkdB.
- 2,5-Dichloro-4-oxohex-2-enedioate <=> 2,5-Dichloro-carboxymethylenebut-2-en-4-olide. 2,5-Dichloro-carboxymethylenebut-2-en-4-olide + H2O <=> 2,5-Dichloro-4-oxohex-2-enedioate (R06835, EC 3.1.1.45). Catalysed by carboxymethylenebutenolidase: BDL_5166.
- L-Glutamate <=> L-Glutamine. L-Glutamine + H2O <=> L-Glutamate + Ammonia (R00256, EC 3.5.1.2, 6.3.5.5). Catalysed by glutaminase: glsA (BDL_3855); carbamoyl-phosphate synthase large subunit: carB; carbamoyl-phosphate synthase small subunit: carA.
- L-Glutamate <=> D-Glutamate (R00260, EC 5.1.1.3). Catalysed by glutamate racemase: murI (BDL_3610).
- 2-Oxoglutarate <=> L-Glutamate. 2 L-Glutamate + NADP+ <=> L-Glutamine + 2-Oxoglutarate + NADPH + H+ (R00114, EC 1.4.1.13). Catalysed by glutamate synthase (NADPH) large chain: BDL_2238; glutamate synthase (NADPH) small chain: gltD.
- L-Glutamate <=> (S)-1-Pyrroline-5-carboxylate. (S)-1-Pyrroline-5-carboxylate + NAD+ + 2 H2O <=> L-Glutamate + NADH + H+ (R00707, EC 1.2.1.88). Catalysed by RHH-type transcriptional regulator, proline utilization regulon repressor / proline dehydrogenase / delta 1-pyrroline-5-carboxylate dehydrogenase: BDL_1990.
- 2-Oxoglutarate <=> L-Glutamate. L-Glutamate + NAD+ + H2O <=> 2-Oxoglutarate + Ammonia + NADH + H+ (R00243, EC 1.4.1.3). Catalysed by glutamate dehydrogenase (NAD(P)+): BDL_2515.
- Glyoxylate <=> 2-Hydroxy-3-oxopropanoate. 2 Glyoxylate <=> 2-Hydroxy-3-oxopropanoate + CO2 (R00013, EC 4.1.1.47). Catalysed by tartronate-semialdehyde synthase: gcl (BDL_3531).
- 2-Hydroxy-3-oxopropanoate <=> 2-Dehydro-3-deoxy-D-glucarate. 2-Hydroxy-3-oxopropanoate + Pyruvate <=> 2-Dehydro-3-deoxy-D-glucarate (R03277, EC 4.1.2.20). Catalysed by 2-dehydro-3-deoxyglucarate aldolase: BDL_1813.
- Glyoxylate <=> Glycolate. Glycolate + NADP+ <=> Glyoxylate + NADPH + H+ (R00465, EC 1.1.1.79). Catalysed by glyoxylate/hydroxypyruvate/2-ketogluconate reductase: ghrB, BDL_2982; glyoxylate/hydroxypyruvate reductase: BDL_1647.
- L-erythro-4-Hydroxyglutamate <=> L-1-Pyrroline-3-hydroxy-5-carboxylate. L-1-Pyrroline-3-hydroxy-5-carboxylate + NAD+ + 2 H2O <=> L-erythro-4-Hydroxyglutamate + NADH + H+ (R04444, EC 1.2.1.88). Catalysed by RHH-type transcriptional regulator, proline utilization regulon repressor / proline dehydrogenase / delta 1-pyrroline-5-carboxylate dehydrogenase: BDL_1990.
- L-erythro-4-Hydroxyglutamate <=> L-1-Pyrroline-3-hydroxy-5-carboxylate. L-1-Pyrroline-3-hydroxy-5-carboxylate + NADP+ + 2 H2O <=> L-erythro-4-Hydroxyglutamate + NADPH + H+ (R04445, EC 1.2.1.88). Catalysed by RHH-type transcriptional regulator, proline utilization regulon repressor / proline dehydrogenase / delta 1-pyrroline-5-carboxylate dehydrogenase: BDL_1990.
- L-erythro-4-Hydroxyglutamate <=> L-4-Hydroxyglutamate semialdehyde. L-erythro-4-Hydroxyglutamate + NADH + H+ <=> L-4-Hydroxyglutamate semialdehyde + NAD+ + H2O (R05051, EC 1.2.1.88). Catalysed by RHH-type transcriptional regulator, proline utilization regulon repressor / proline dehydrogenase / delta 1-pyrroline-5-carboxylate dehydrogenase: BDL_1990.
- (4R)-4-Hydroxy-2-oxoglutarate <=> L-erythro-4-Hydroxyglutamate. D-Aspartate + (4R)-4-Hydroxy-2-oxoglutarate <=> Oxaloacetate + L-erythro-4-Hydroxyglutamate (R05053, EC 2.6.1.21). Catalysed by D-alanine transaminase: BDL_1572.
- Glyoxylate <=> Glycolate. Glycolate + Acceptor <=> Glyoxylate + Reduced acceptor (R00476, EC 1.1.99.14). Catalysed by glycolate dehydrogenase FAD-linked subunit: BDL_2601; glycolate dehydrogenase FAD-binding subunit: BDL_2600; glycolate dehydrogenase iron-sulfur subunit: BDL_2599.
- Pyridoxine <=> Pyridoxine phosphate. ATP + Pyridoxine <=> ADP + Pyridoxine phosphate (R01909, EC 2.7.1.35). Catalysed by pyridoxine kinase: BDL_3087.
- Pyridoxine <=> Pyridoxine phosphate. Pyridoxine + Orthophosphate <=> Pyridoxine phosphate + H2O (R01911, EC 3.1.3.74). Catalysed by sugar-phosphatase / pyridoxal phosphatase: yigL (BDL_2060).
- Hydroxypyruvate <=> 2-Hydroxy-3-oxopropanoate (R01394, EC 5.3.1.22). Catalysed by hydroxypyruvate isomerase: hyi (BDL_3530).
- Glycine <=> L-2-Amino-3-oxobutanoic acid. Acetyl-CoA + Glycine <=> CoA + L-2-Amino-3-oxobutanoic acid (R00371, EC 2.3.1.29). Catalysed by glycine C-acetyltransferase: kbl (BDL_5836).
- Glycine <=> L-Threonine. L-Threonine <=> Glycine + Acetaldehyde (R00751, EC 4.1.2.48). Catalysed by threonine aldolase: ltaA (BDL_234), BDL_6132.
- L-Threonine <=> L-2-Amino-3-oxobutanoic acid. L-Threonine + NAD+ <=> L-2-Amino-3-oxobutanoic acid + NADH + H+ (R01465, EC 1.1.1.103). Catalysed by threonine 3-dehydrogenase: tdh (BDL_5837).
- Ammonia <=> Carbamoyl phosphate. ATP + Ammonia + HCO3- <=> ADP + Carbamoyl phosphate + H2O (R00150, EC 2.7.2.2). Catalysed by carbamate kinase: arcC (BDL_267).
- Pyruvate <=> (S)-Lactate. (S)-Lactate + 2 Ferricytochrome c <=> Pyruvate + 2 Ferrocytochrome c + 2 H+ (R00196, EC 1.1.2.3). Catalysed by L-lactate dehydrogenase (cytochrome): BDL_4908, BDL_5589.
- Acetate <=> Acetyl adenylate. ATP + Acetate <=> Diphosphate + Acetyl adenylate (R00316, EC 6.2.1.1). Catalysed by acetyl-CoA synthetase: acs, BDL_3845, BDL_634.
- Acetyl adenylate <=> Acetyl-CoA. Acetyl adenylate + CoA <=> AMP + Acetyl-CoA (R00236, EC 6.2.1.1). Catalysed by acetyl-CoA synthetase: acs, BDL_3845, BDL_634.
- Acetaldehyde <=> Acetate. Acetaldehyde + NAD+ + H2O <=> Acetate + NADH + H+ (R00710, EC 1.2.1.3). Catalysed by aldehyde dehydrogenase (NAD+): BDL_1016, BDL_98.
- Acetaldehyde <=> Acetate. Acetaldehyde + NADP+ + H2O <=> Acetate + NADPH + H+ (R00711, EC 1.2.1.-). Catalysed by aldehyde dehydrogenase: acoD (BDL_2009).
- Phosphonoacetaldehyde <=> Phosphonoacetate. Phosphonoacetaldehyde + NAD+ + H2O <=> Phosphonoacetate + NADH + H+ (R04251, EC 1.2.1.-). Catalysed by phosphonoacetaldehyde dehydrogenase: phnY (BDL_3581), phnY (BDL_3834).
- Phosphonoacetate <=> Acetate. Phosphonoacetate + H2O <=> Acetate + Orthophosphate (R00318, EC 3.11.1.2). Catalysed by phosphonoacetate hydrolase: phnA (BDL_3580).
- Methylphosphonate <=> alpha-D-Ribose 1-methylphosphonate 5-triphosphate. ATP + Methylphosphonate <=> alpha-D-Ribose 1-methylphosphonate 5-triphosphate + Adenine (R10185, EC 2.7.8.37). Catalysed by alpha-D-ribose 1-methylphosphonate 5-triphosphate synthase subunit PhnL: phnL (BDL_2592); alpha-D-ribose 1-methylphosphonate 5-triphosphate synthase subunit PhnI: BDL_2589; alpha-D-ribose 1-methylphosphonate 5-triphosphate synthase subunit PhnH: phnH (BDL_2588); alpha-D-ribose 1-methylphosphonate 5-triphosphate synthase subunit PhnG: phnG (BDL_2587).
- alpha-D-Ribose 1-methylphosphonate 5-triphosphate <=> alpha-D-Ribose 1-methylphosphonate 5-phosphate. alpha-D-Ribose 1-methylphosphonate 5-triphosphate + H2O <=> alpha-D-Ribose 1-methylphosphonate 5-phosphate + Diphosphate (R10186, EC 3.6.1.63). Catalysed by alpha-D-ribose 1-methylphosphonate 5-triphosphate diphosphatase: phnM (BDL_2593).
- alpha-D-Ribose 1-methylphosphonate 5-phosphate <=> alpha-D-Ribose 1,2-cyclic phosphate 5-phosphate. alpha-D-Ribose 1-methylphosphonate 5-phosphate + S-Adenosyl-L-methionine + Reduced acceptor <=> alpha-D-Ribose 1,2-cyclic phosphate 5-phosphate + Methane + L-Methionine + 5'-Deoxyadenosine + Acceptor (R10204, EC 4.7.1.1). Catalysed by alpha-D-ribose 1-methylphosphonate 5-phosphate C-P lyase: BDL_2590.
- D-Ribose 1,5-bisphosphate <=> 5-Phospho-alpha-D-ribose 1-diphosphate. D-Ribose 1,5-bisphosphate + ATP <=> 5-Phospho-alpha-D-ribose 1-diphosphate + ADP (R06836, EC 2.7.4.23). Catalysed by ribose 1,5-bisphosphokinase: phnN (BDL_2584).
- Pyruvate <=> (R)-Lactate. (R)-Lactate + 2 Ferricytochrome c <=> Pyruvate + 2 Ferrocytochrome c + 2 H+ (R00197, EC 1.1.2.4). Catalysed by D-lactate dehydrogenase (cytochrome): BDL_2602, BDL_4618.
- Acetyl phosphate <=> Acetate. Acetyl phosphate + H2O <=> Acetate + Orthophosphate (R00317, EC 3.6.1.7). Catalysed by acylphosphatase: acyP (BDL_5632).
- Pyruvate <=> Acetyl-CoA. Pyruvate + CoA + NAD+ <=> Acetyl-CoA + CO2 + NADH + H+ (R00209, EC 1.2.1.104). Catalysed by pyruvate dehydrogenase E1 component: aceE (BDL_3189), aceE (BDL_5065); dihydrolipoyl dehydrogenase: lpdA; pyruvate dehydrogenase E2 component (dihydrolipoyllysine-residue acetyltransferase): aceF (BDL_3190).
- Pyruvate <=> (R)-Lactate. (R)-Lactate + NAD+ <=> Pyruvate + NADH + H+ (R00704, EC 1.1.1.28). Catalysed by D-lactate dehydrogenase: BDL_2712.
- Pyruvate <=> L-Cysteine. L-Cysteine + H2O <=> Hydrogen sulfide + Pyruvate + Ammonia (R00782, EC 4.4.1.13). Catalysed by cysteine-S-conjugate beta-lyase: metC.
- L-Cystine <=> Thiocysteine. L-Cystine + H2O <=> Pyruvate + Ammonia + Thiocysteine (R02408, EC 4.4.1.13). Catalysed by cysteine-S-conjugate beta-lyase: metC.
- Pyruvate <=> D-Alanine. D-Alanine + 2-Oxoglutarate <=> Pyruvate + D-Glutamate (R01148, EC 2.6.1.21). Catalysed by D-alanine transaminase: BDL_1572.
- D-Alanine <=> D-Alanyl-D-alanine. ATP + 2 D-Alanine <=> ADP + Orthophosphate + D-Alanyl-D-alanine (R01150, EC 6.3.2.4). Catalysed by D-alanine-D-alanine ligase: BDL_2398.
- Pyruvate <=> D-Alanine. D-Amino acid + Pyruvate <=> 2-Oxo acid + D-Alanine (R01344, EC 2.6.1.21). Catalysed by D-alanine transaminase: BDL_1572.
- Pyruvate <=> Mercaptopyruvate. Mercaptopyruvate + Thioredoxin <=> Hydrogen sulfide + Pyruvate + Thioredoxin disulfide (R03105, EC 2.8.1.2). Catalysed by thiosulfate/3-mercaptopyruvate sulfurtransferase: BDL_5165.
- D-Cysteine <=> Pyruvate. D-Cysteine + H2O <=> Hydrogen sulfide + Ammonia + Pyruvate (R01874, EC 4.4.1.15). Catalysed by D-cysteine desulfhydrase: BDL_2830.
- Pyruvate <=> Acetate. Pyruvate + Ubiquinone + H2O <=> Acetate + Ubiquinol + CO2 (R03145, EC 1.2.5.1). Catalysed by pyruvate dehydrogenase (quinone): BDL_1279, BDL_4989.
- L-Cysteine + [Enzyme]-cysteine <=> [Enzyme]-S-sulfanylcysteine. [Enzyme]-cysteine + L-Cysteine <=> [Enzyme]-S-sulfanylcysteine + L-Alanine (R07460, EC 2.8.1.7). Catalysed by cysteine desulfurase: iscS (BDL_3200), BDL_5585.
- Methylglyoxal <=> Hydroxyacetone. Methylglyoxal + NADPH + H+ <=> Hydroxyacetone + NADP+ (R02528, EC 1.1.1.-). Catalysed by NADP-dependent alcohol dehydrogenase: BDL_4550.
- Phosphoenolpyruvate <=> Pyruvate. Nucleoside triphosphate + Pyruvate <=> NDP + Phosphoenolpyruvate (R02320, EC 2.7.1.40). Catalysed by pyruvate kinase: pyk.
- Oxaloacetate <=> L-Aspartate. L-Aspartate + H2O + Oxygen <=> Oxaloacetate + Ammonia + Hydrogen peroxide (R00357, EC 1.4.3.16). Catalysed by L-aspartate oxidase: nadB.
- 2-Oxoglutarate <=> Succinyl-CoA. 2-Oxoglutarate + CoA + NAD+ <=> Succinyl-CoA + CO2 + NADH + H+ (R08549, EC 1.2.1.105). Catalysed by 2-oxoglutarate dehydrogenase E1 component: sucA; dihydrolipoyl dehydrogenase: lpdA; 2-oxoglutarate dehydrogenase E2 component (dihydrolipoamide succinyltransferase): sucB.
- D-Glutamate <=> D-Glutamine. D-Glutamine + H2O <=> D-Glutamate + Ammonia (R01579, EC 3.5.1.2). Catalysed by glutaminase: glsA.
- (3S)-Citramalyl-CoA <=> Itaconyl-CoA. (3S)-Citramalyl-CoA <=> Itaconyl-CoA + H2O (R02491, EC 4.2.1.56). Catalysed by itaconyl-CoA hydratase: BDL_4991.
- trans,trans-Farnesyl diphosphate <=> Squalene. 2 trans,trans-Farnesyl diphosphate + NADPH + H+ <=> Squalene + 2 Diphosphate + NADP+ (R06223, EC 2.5.1.21). Catalysed by farnesyl-diphosphate farnesyltransferase: BDL_6125.
- Long-chain acyl-[acyl-carrier protein] <=> 5'-Methylthioadenosine. Acyl-[acyl-carrier protein] + S-Adenosyl-L-methionine <=> Acyl-carrier protein + 5'-Methylthioadenosine + N-Acyl-L-homoserine lactone (R08940, EC 2.3.1.184). Catalysed by acyl homoserine lactone synthase: BDL_4173, BDL_4467; acyl homoserine lactone synthase: BDL_4919.
- Succinate semialdehyde <=> 2,4-Dihydroxyhept-2-enedioate. Succinate semialdehyde + Pyruvate <=> 2,4-Dihydroxyhept-2-enedioate (R01647, EC 4.1.2.52). Catalysed by 4-hydroxy-2-oxoheptanedioate aldolase: hpaI (BDL_3930).
- 4-Hydroxybutanoic acid <=> Succinate semialdehyde. 4-Hydroxybutanoic acid + NAD+ <=> Succinate semialdehyde + NADH + H+ (R01644, EC 1.1.1.61). Catalysed by 4-hydroxybutyrate dehydrogenase: BDL_538.
- 2-Methylpropanoyl-CoA <=> 2-Methylprop-2-enoyl-CoA. 2-Methylpropanoyl-CoA + Acceptor <=> 2-Methylprop-2-enoyl-CoA + Reduced acceptor (R02661, EC 1.3.8.7). Catalysed by acyl-CoA dehydrogenase: BDL_1391, BDL_1497, BDL_5260, BDL_5452, BDL_793.
- 2-Methylprop-2-enoyl-CoA <=> (S)-3-Hydroxyisobutyryl-CoA. 2-Methylprop-2-enoyl-CoA + H2O <=> (S)-3-Hydroxyisobutyryl-CoA (R04224, EC 4.2.1.17). Catalysed by enoyl-CoA hydratase: BDL_2376; 3-hydroxyacyl-CoA dehydrogenase / enoyl-CoA hydratase / 3-hydroxybutyryl-CoA epimerase: BDL_1881.
- (S)-3-Hydroxyisobutyrate <=> (S)-Methylmalonate semialdehyde. (S)-3-Hydroxyisobutyrate + NAD+ <=> (S)-Methylmalonate semialdehyde + NADH + H+ (R05066, EC 1.1.1.31). Catalysed by 3-hydroxyisobutyrate dehydrogenase: mmsB (BDL_3847), BDL_5738.
- (S)-Methylmalonate semialdehyde <=> Propanoyl-CoA. (S)-Methylmalonate semialdehyde + CoA + NAD+ <=> Propanoyl-CoA + CO2 + NADH + H+ (R00935, EC 1.2.1.27). Catalysed by malonate-semialdehyde dehydrogenase (acetylating) / methylmalonate-semialdehyde dehydrogenase: mmsA.
- (S)-Methylmalonate semialdehyde <=> Methylmalonate. (S)-Methylmalonate semialdehyde + NAD+ + H2O <=> Methylmalonate + NADH + H+ (R03869, EC 1.2.1.3). Catalysed by aldehyde dehydrogenase (NAD+): BDL_1016, BDL_98.
- (S)-Methylmalonate semialdehyde <=> L-3-Aminoisobutanoate. L-Alanine + (S)-Methylmalonate semialdehyde <=> Pyruvate + L-3-Aminoisobutanoate (R04187, EC 2.6.1.18). Catalysed by beta-alanine--pyruvate transaminase: BDL_2796, BDL_3976.
- 2-Methylpropanoyl-CoA <=> [Dihydrolipoyllysine-residue (2-methylpropanoyl)transferase] S-(2-methylpropanoyl)dihydrolipoyllysine. 2-Methylpropanoyl-CoA + Enzyme N6-(dihydrolipoyl)lysine <=> CoA + [Dihydrolipoyllysine-residue (2-methylpropanoyl)transferase] S-(2-methylpropanoyl)dihydrolipoyllysine (R02662, EC 2.3.1.168). Catalysed by 2-oxoisovalerate dehydrogenase E2 component (dihydrolipoyl transacylase): bkdB.
- D-Phenylalanine <=> Phenylpyruvate. D-Phenylalanine + H2O + Quinone <=> Phenylpyruvate + Ammonia + Hydroquinone (R01374, EC 1.4.5.1). Catalysed by D-amino-acid dehydrogenase: BDL_2939, BDL_6045.
- Phenylpyruvate <=> 2-Hydroxyphenylacetate. Phenylpyruvate + Oxygen <=> 2-Hydroxyphenylacetate + CO2 (R01372, EC 1.13.11.27). Catalysed by 4-hydroxyphenylpyruvate dioxygenase: hppD.
- D-Phenylalanine <=> Phenylpyruvate. D-Phenylalanine + 2-Oxoglutarate <=> Phenylpyruvate + D-Glutamate (R01582, EC 2.6.1.21). Catalysed by D-alanine transaminase: BDL_1572.
- 2-Phenylacetamide <=> Phenylacetic acid. 2-Phenylacetamide + H2O <=> Phenylacetic acid + Ammonia (R02540, EC 3.5.1.4). Catalysed by amidase: BDL_2088, BDL_4200, BDL_5011, BDL_5786, BDL_845.
- Phenylacetic acid <=> Phenylacetaldehyde. Phenylacetaldehyde + NAD+ + H2O <=> Phenylacetic acid + NADH + H+ (R02536, EC 1.2.1.39). Catalysed by phenylacetaldehyde dehydrogenase: BDL_1893, BDL_4156.
- 3-Fumarylpyruvate <=> Fumarate + Pyruvate. 3-Fumarylpyruvate + H2O <=> Fumarate + Pyruvate (R01085, EC 3.7.1.20). Catalysed by fumarylpyruvate hydrolase: BDL_4315.
- L-Phenylalanine <=> N-Acetyl-L-phenylalanine. Acetyl-CoA + L-Phenylalanine <=> CoA + N-Acetyl-L-phenylalanine (R00693, EC 2.3.1.53). Catalysed by L-phenylalanine/L-methionine N-acetyltransferase: BDL_5788, BDL_5789.
- L-Phenylalanine <=> 2-Phenylacetamide. L-Phenylalanine + Oxygen <=> 2-Phenylacetamide + CO2 (R00698, EC 1.11.1.21). Catalysed by catalase-peroxidase: katG (BDL_2579).
- L-Phenylalanine <=> L-Tyrosine. Tetrahydrobiopterin + L-Phenylalanine + Oxygen <=> Dihydrobiopterin + L-Tyrosine + H2O (R01795, EC 1.14.16.1). Catalysed by phenylalanine-4-hydroxylase: phhA (BDL_1953).
- L-Tyrosine + 3,4-Dihydroxy-L-phenylalanine <=> Dopaquinone. 3,4-Dihydroxy-L-phenylalanine + L-Tyrosine + Oxygen <=> Dopaquinone + 3,4-Dihydroxy-L-phenylalanine + H2O (R02078, EC 1.14.18.1). Catalysed by tyrosinase: melO.
- 4-Hydroxyphenylacetaldehyde <=> 4-Hydroxyphenylacetate. 4-Hydroxyphenylacetaldehyde + NAD+ + H2O <=> 4-Hydroxyphenylacetate + NADH + H+ (R02695, EC 1.2.1.39). Catalysed by phenylacetaldehyde dehydrogenase: BDL_1893, BDL_4156.
- Mandelonitrile <=> Prunasin. Prunasin + H2O <=> Mandelonitrile + D-Glucose (R02558, EC 3.2.1.21). Catalysed by beta-glucosidase: BDL_5009.
- Prunasin <=> Amygdalin. Prunasin + D-Glucose <=> Amygdalin + H2O (R02985, EC 3.2.1.21). Catalysed by beta-glucosidase: BDL_5009.
- Quercetin <=> Isoquercitrin. Isoquercitrin + H2O <=> Quercetin + beta-D-Glucose (R13065, EC 3.2.1.21). Catalysed by beta-glucosidase: BDL_5009.
- Feruloyl-CoA <=> 4-Hydroxy-3-methoxyphenyl-beta-hydroxypropanoyl-CoA. Feruloyl-CoA + H2O <=> 4-Hydroxy-3-methoxyphenyl-beta-hydroxypropanoyl-CoA (R05772, EC 4.1.2.61). Catalysed by feruloyl-CoA hydratase/lyase: BDL_4061.
- 4-Hydroxy-3-methoxyphenyl-beta-hydroxypropanoyl-CoA <=> 4-Hydroxy-3-methoxy-benzaldehyde. 4-Hydroxy-3-methoxyphenyl-beta-hydroxypropanoyl-CoA <=> 4-Hydroxy-3-methoxy-benzaldehyde + Acetyl-CoA (R05773, EC 4.1.2.61). Catalysed by feruloyl-CoA hydratase/lyase: BDL_4061.
- 4-Hydroxy-3-methoxy-benzaldehyde <=> Vanillate. 4-Hydroxy-3-methoxy-benzaldehyde + NAD+ + H2O <=> Vanillate + NADH + H+ (R05699, EC 1.2.1.67). Catalysed by vanillin dehydrogenase: BDL_4062.
- Ferulate <=> Feruloyl-CoA. Ferulate + CoA + ATP <=> Feruloyl-CoA + Products of ATP breakdown (R05744, EC 6.2.1.34). Catalysed by trans-feruloyl-CoA synthase: BDL_4063.
- 4-Coumaryl alcohol <=> p-Hydroxyphenyl lignin (R04007, EC 1.11.1.21). Catalysed by catalase-peroxidase: katG.
- Coniferyl alcohol <=> Guaiacyl lignin (R02596, EC 1.11.1.21). Catalysed by catalase-peroxidase: katG.
- Sinapyl alcohol <=> Syringyl lignin (R03919, EC 1.11.1.21). Catalysed by catalase-peroxidase: katG.
